Pyruvate metabolism in Numidum massiliense mt3
Subsystem of EMBL GEMs Numidum massiliense mt3, a genome-scale metabolic model of Numidum massiliense mt3. It holds 7 reactions and 10 genes.
The model file names no subsystems; reactions are grouped by the subsystem or pathway that their identifiers have in BiGG, VMH, KEGG or MetaCyc, so a group may be only a fragment of its pathway.

1. Acetate kinase (ACKr), EC 2.7.2.15
   Acetate + ATP ⇌ Acetyl phosphate + ADP  (cytosol)
   Genes: WP_054949683.1

2. Acetyl-CoA synthetase (ACS), EC 6.2.1.1
   Acetate + ATP + CoA → Acetyl-CoA + AMP + Diphosphate  (cytosol)
   Genes: WP_054951667.1 or WP_082415911.1 or (WP_054951629.1 and WP_082415911.1)

3. Acetaldehyde dehydrogenase (acetylating) (ACALD), EC 1.2.1.10
   Acetaldehyde + CoA + NAD+ ⇌ Acetyl-CoA + H+ + NADH  (cytosol)
   Genes: WP_054948822.1

4. Alcohol dehydrogenase (ethanol) (ALCD2x), EC 1.1.1.71
   Ethanol + NAD+ ⇌ Acetaldehyde + H+ + NADH  (cytosol)
   Genes: WP_054951597.1

5. D-Lactaldehyde NAD+ oxidoreductase (glutathione-formylating) (LALDO)
   Reduced glutathione + D-Lactaldehyde + NAD+ ⇌ H+ + (R)-S-Lactoylglutathione + NADH  (cytosol)

6. Sodium transport out via ABC system (NAabcO), EC 3.6.3.15, 3.6.3.7
   ATP [cytosol] + H2O [cytosol] + Sodium [cytosol] → ADP [cytosol] + H+ [cytosol] + Phosphate [cytosol] + Sodium [extracellular space]
   Genes: WP_054949778.1 and WP_054949779.1

7. Pyruvate formate lyase (PFL), EC 2.3.1.54
   CoA + Pyruvate → Acetyl-CoA + Formate  (cytosol)
   Genes: WP_054950624.1 or (WP_054950623.1 and WP_054950624.1)